Pathway: Microbial metabolism in diverse environments - Klebsiella huaxiensis (part 3 of 3)
KEGG pathway klw01120
Organism: Klebsiella huaxiensis (Prokaryotes > Bacteria > Enterobacteria > Klebsiella)
The steps and any description are KEGG's general ones. This genome's genes are matched to them by orthology.

Further reactions
  4-Carboxy-4-hydroxy-2-oxoadipate <=> Pyruvate + Oxaloacetate. 4-Carboxy-4-hydroxy-2-oxoadipate <=> Oxaloacetate + Pyruvate (R00350, EC 4.1.3.17). Catalysed by 4-hydroxy-4-methyl-2-oxoglutarate aldolase: DA718_28530.
  O-Phospho-L-serine <=> L-Serine. O-Phospho-L-serine + H2O <=> L-Serine + Orthophosphate (R00582, EC 3.1.3.3). Catalysed by phosphoserine phosphatase: DA718_24460.
  (R)-Lactate <=> Pyruvate. (R)-Lactate + NAD+ <=> Pyruvate + NADH + H+ (R00704, EC 1.1.1.28). Catalysed by D-lactate dehydrogenase (quinone): DA718_09200; D-lactate dehydrogenase: DA718_15800.
  Ethanol <=> Acetaldehyde. Ethanol + NADP+ <=> Acetaldehyde + NADPH + H+ (R00746, EC 1.1.1.2). Catalysed by alcohol/geraniol dehydrogenase (NADP+): DA718_25630; alcohol dehydrogenase (NADP+): DA718_00515.
  Ethanol <=> Acetaldehyde. Ethanol + NAD+ <=> Acetaldehyde + NADH + H+ (R00754, EC 1.1.1.1). Catalysed by S-(hydroxymethyl)glutathione dehydrogenase / alcohol dehydrogenase: DA718_15385, DA718_21480; alcohol dehydrogenase: eutG (DA718_07785); acetaldehyde dehydrogenase / alcohol dehydrogenase: adhE; alcohol dehydrogenase, propanol-preferring: adhP (DA718_14840); alcohol dehydrogenase: fucO (DA718_28980).
  D-Fructose 1-phosphate <=> Glycerone phosphate. D-Fructose 1-phosphate <=> Glycerone phosphate + D-Glyceraldehyde (R02568, EC 4.1.2.13). Catalysed by fructose-bisphosphate aldolase, class II: fbaA, DA718_09550; fructose-bisphosphate aldolase, class I: fbaB.
  D-Glucose 1-phosphate <=> alpha-D-Glucose. D-Glucose 1-phosphate + H2O <=> alpha-D-Glucose + Orthophosphate (R00947, EC 3.1.3.10). Catalysed by glucose-1-phosphatase: DA718_17605; glucose-1-phosphatase: yihX (DA718_29145).
  alpha-D-Glucose <=> beta-D-Glucose (R01602, EC 5.1.3.3). Catalysed by aldose 1-epimerase: DA718_07385, galM (DA718_19485), DA718_29175.
  beta-D-Glucose <=> D-Glucono-1,5-lactone. beta-D-Glucose + NAD+ <=> D-Glucono-1,5-lactone + NADH + H+ (R01520, EC 1.1.1.47). Catalysed by glucose 1-dehydrogenase: DA718_10685.
  D-Glucono-1,5-lactone <=> D-Gluconic acid. D-Glucono-1,5-lactone + H2O <=> D-Gluconic acid (R01519, EC 3.1.1.17). Catalysed by gluconolactonase: DA718_00745, DA718_01055.
  beta-D-Glucose <=> D-Glucono-1,5-lactone. beta-D-Glucose + NADP+ <=> D-Glucono-1,5-lactone + NADPH + H+ (R01521, EC 1.1.1.47). Catalysed by glucose 1-dehydrogenase: DA718_10685.
  beta-D-Glucose <=> beta-D-Glucose 6-phosphate. ATP + beta-D-Glucose <=> ADP + beta-D-Glucose 6-phosphate (R01600, EC 2.7.1.2). Catalysed by glucokinase: DA718_08075.
  alpha-D-Glucose <=> alpha-D-Glucose 6-phosphate. ATP + alpha-D-Glucose <=> ADP + alpha-D-Glucose 6-phosphate (R01786, EC 2.7.1.2). Catalysed by glucokinase: DA718_08075.
  D-Glucose 1-phosphate <=> alpha-D-Glucose 6-phosphate (R00959, EC 5.4.2.2). Catalysed by phosphoglucomutase: DA718_19885.
  Butanal <=> Butanoyl-CoA. Butanal + CoA + NAD+ <=> Butanoyl-CoA + NADH + H+ (R01172, EC 1.2.1.10). Catalysed by acetaldehyde dehydrogenase (acetylating): DA718_25015; acetaldehyde dehydrogenase / alcohol dehydrogenase: adhE; acetaldehyde dehydrogenase: DA718_12105.
  myo-Inositol <=> 2,4,6/3,5-Pentahydroxycyclohexanone. myo-Inositol + NAD+ <=> 2,4,6/3,5-Pentahydroxycyclohexanone + NADH + H+ (R01183, EC 1.1.1.18). Catalysed by myo-inositol 2-dehydrogenase / D-chiro-inositol 1-dehydrogenase: DA718_09995, DA718_20985, DA718_25670.
  2,4,6/3,5-Pentahydroxycyclohexanone <=> 3D-3,5/4-Trihydroxycyclohexane-1,2-dione. 2,4,6/3,5-Pentahydroxycyclohexanone <=> 3D-3,5/4-Trihydroxycyclohexane-1,2-dione + H2O (R02782, EC 4.2.1.44). Catalysed by inosose dehydratase: DA718_14300, iolE (DA718_25660).
  3D-3,5/4-Trihydroxycyclohexane-1,2-dione <=> 5-Deoxy-D-glucuronate. 3D-3,5/4-Trihydroxycyclohexane-1,2-dione + H2O <=> 5-Deoxy-D-glucuronate (R08603, EC 3.7.1.22). Catalysed by 3D-(3,5/4)-trihydroxycyclohexane-1,2-dione acylhydrolase (decyclizing): iolD (DA718_25675).
  5-Deoxy-D-glucuronate <=> 2-Deoxy-5-keto-D-gluconic acid (R08503, EC 5.3.1.30). Catalysed by 5-deoxy-glucuronate isomerase: iolB (DA718_25690).
  2-Deoxy-5-keto-D-gluconic acid <=> 2-Deoxy-5-keto-D-gluconic acid 6-phosphate. 2-Deoxy-5-keto-D-gluconic acid + ATP <=> 2-Deoxy-5-keto-D-gluconic acid 6-phosphate + ADP (R05661, EC 2.7.1.92). Catalysed by 5-dehydro-2-deoxygluconokinase: iolC (DA718_25680).
  Benzoyl phosphate <=> Benzoate. Benzoyl phosphate + H2O <=> Benzoate + Orthophosphate (R01421, EC 3.6.1.7). Catalysed by acylphosphatase: DA718_18220.
  D-Glucuronate <=> D-Fructuronate (R01482, EC 5.3.1.12). Catalysed by glucuronate isomerase: uxaC.
  Pyridoxine <=> Pyridoxal. Pyridoxine + NADP+ <=> Pyridoxal + NADPH + H+ (R01708, EC 1.1.1.65). Catalysed by pyridoxine 4-dehydrogenase: DA718_05100.
  Pyridoxamine <=> Pyridoxal. Pyridoxamine + H2O + Oxygen <=> Pyridoxal + Ammonia + Hydrogen peroxide (R01710, EC 1.4.3.5). Catalysed by pyridoxamine 5'-phosphate oxidase: pdxH (DA718_13000).
  Pyridoxine <=> Pyridoxal. Pyridoxine + Oxygen <=> Pyridoxal + Hydrogen peroxide (R01711, EC 1.4.3.5). Catalysed by pyridoxamine 5'-phosphate oxidase: pdxH.
  L-Homoserine <=> O-Phospho-L-homoserine. ATP + L-Homoserine <=> ADP + O-Phospho-L-homoserine (R01771, EC 2.7.1.39). Catalysed by homoserine kinase: DA718_24370.
  O-Phospho-L-homoserine <=> L-Threonine. O-Phospho-L-homoserine + H2O <=> L-Threonine + Orthophosphate (R01466, EC 4.2.3.1). Catalysed by threonine synthase: DA718_24365.
  L-Threonine <=> Glycine. L-Threonine <=> Glycine + Acetaldehyde (R00751, EC 4.1.2.48). Catalysed by threonine aldolase: DA718_18785.
  L-Homoserine <=> L-Aspartate 4-semialdehyde. L-Homoserine + NAD+ <=> L-Aspartate 4-semialdehyde + NADH + H+ (R01773, EC 1.1.1.3). Catalysed by bifunctional aspartokinase / homoserine dehydrogenase 1: thrA; bifunctional aspartokinase / homoserine dehydrogenase 2: DA718_28810.
  L-Homoserine <=> L-Aspartate 4-semialdehyde. L-Homoserine + NADP+ <=> L-Aspartate 4-semialdehyde + NADPH + H+ (R01775, EC 1.1.1.3). Catalysed by bifunctional aspartokinase / homoserine dehydrogenase 1: thrA; bifunctional aspartokinase / homoserine dehydrogenase 2: DA718_28810.
  L-Homoserine <=> O-Succinyl-L-homoserine. Succinyl-CoA + L-Homoserine <=> CoA + O-Succinyl-L-homoserine (R01777, EC 2.3.1.46). Catalysed by homoserine O-succinyltransferase/O-acetyltransferase: DA718_27730.
  Pectin <=> Pectate. Pectin + n H2O <=> n Methanol + Pectate (R02362, EC 3.1.1.11). Catalysed by pectinesterase: DA718_19385.
  Pectate <=> Digalacturonate. Pectate + H2O <=> Digalacturonate + Pectate (R02360, EC 3.2.1.15). Catalysed by polygalacturonase: DA718_22630.
  Pectate <=> 4-(4-Deoxy-alpha-D-gluc-4-enuronosyl)-D-galacturonate. Pectate <=> 4-(4-Deoxy-alpha-D-gluc-4-enuronosyl)-D-galacturonate + Pectate (R02361, EC 4.2.2.9). Catalysed by pectate disaccharide-lyase: DA718_29440.
  4-(4-Deoxy-alpha-D-gluc-4-enuronosyl)-D-galacturonate <=> 5-Dehydro-4-deoxy-D-glucuronate. 4-(4-Deoxy-alpha-D-gluc-4-enuronosyl)-D-galacturonate <=> 2 5-Dehydro-4-deoxy-D-glucuronate (R04382, EC 4.2.2.6). Catalysed by oligogalacturonide lyase: DA718_05130, DA718_05170.
  L-Rhamnose <=> L-Rhamnulose (R02437, EC 5.3.1.14). Catalysed by L-rhamnose isomerase: rhaA (DA718_28950).
  L-Rhamnulose <=> L-Rhamnulose 1-phosphate. ATP + L-Rhamnulose <=> ADP + L-Rhamnulose 1-phosphate (R03014, EC 2.7.1.5). Catalysed by rhamnulokinase: DA718_28945.
  L-Rhamnulose 1-phosphate <=> (S)-Lactaldehyde + Glycerone phosphate. L-Rhamnulose 1-phosphate <=> Glycerone phosphate + (S)-Lactaldehyde (R02263, EC 4.1.2.19). Catalysed by rhamnulose-1-phosphate aldolase: DA718_28955.
  (S)-Lactaldehyde <=> (S)-Lactate. (S)-Lactaldehyde + NAD+ + H2O <=> (S)-Lactate + NADH + H+ (R01446, EC 1.2.1.22). Catalysed by lactaldehyde dehydrogenase / glycolaldehyde dehydrogenase: aldA.
  (S)-Lactate <=> Pyruvate. (S)-Lactate + NAD+ <=> Pyruvate + NADH + H+ (R00703, EC 1.1.1.27). Catalysed by L-lactate dehydrogenase: DA718_13845.
  L-Rhamnonate <=> 2-Dehydro-3-deoxy-L-rhamnonate. L-Rhamnonate <=> 2-Dehydro-3-deoxy-L-rhamnonate + H2O (R03774, EC 4.2.1.90). Catalysed by L-rhamnonate dehydratase: DA718_08645, DA718_17985.
  2-Dehydro-3-deoxy-L-rhamnonate <=> (S)-Lactaldehyde. 2-Dehydro-3-deoxy-L-rhamnonate <=> (S)-Lactaldehyde + Pyruvate (R02261, EC 4.1.2.53). Catalysed by 2-dehydro-3-deoxy-L-rhamnonate aldolase: DA718_08655, DA718_10630.
  D-Mannonate <=> D-Fructuronate. D-Mannonate + NAD+ <=> D-Fructuronate + NADH + H+ (R02454, EC 1.1.1.57). Catalysed by fructuronate reductase: DA718_13570, DA718_22905.
  epsilon-Caprolactone <=> 6-Hydroxyhexanoic acid. epsilon-Caprolactone + H2O <=> 6-Hydroxyhexanoic acid (R03751, EC 3.1.1.17). Catalysed by gluconolactonase: DA718_00745, DA718_01055.
  4-Hydroxyphenylacetate <=> 3,4-Dihydroxyphenylacetate. 4-Hydroxyphenylacetate + Oxygen + NADH + H+ <=> 3,4-Dihydroxyphenylacetate + NAD+ + H2O (R02698, EC 1.14.14.9). Catalysed by 4-hydroxyphenylacetate 3-monooxygenase: hpaB (DA718_24790); flavin reductase (NADH): DA718_24795.
  N-Succinyl-LL-2,6-diaminoheptanedioate <=> LL-2,6-Diaminoheptanedioate. N-Succinyl-LL-2,6-diaminoheptanedioate + H2O <=> Succinate + LL-2,6-Diaminoheptanedioate (R02734, EC 3.5.1.18). Catalysed by succinyl-diaminopimelate desuccinylase: DA718_07695.
  LL-2,6-Diaminoheptanedioate <=> meso-2,6-Diaminoheptanedioate (R02735, EC 5.1.1.7). Catalysed by diaminopimelate epimerase: DA718_28305.
  meso-2,6-Diaminoheptanedioate <=> L-Lysine. meso-2,6-Diaminoheptanedioate <=> L-Lysine + CO2 (R00451, EC 4.1.1.20). Catalysed by diaminopimelate decarboxylase: DA718_05210.
  Oxamate + Carbamoyl phosphate <=> Oxalureate. Carbamoyl phosphate + Oxamate <=> Orthophosphate + Oxalureate (R02937, EC 2.1.3.5). Catalysed by oxamate carbamoyltransferase: DA718_17825; oxamate carbamoyltransferase subunit AllF: fdrA (DA718_01305), fdrA (DA718_21230).
  L-Fucose <=> L-Fuculose (R03163, EC 5.3.1.25, 5.3.1.3). Catalysed by L-fucose/D-arabinose isomerase: fucI (DA718_05650).
  L-Fuculose <=> L-Fuculose 1-phosphate. ATP + L-Fuculose <=> ADP + L-Fuculose 1-phosphate (R03241, EC 2.7.1.51). Catalysed by L-fuculokinase: DA718_05645.
  L-Fuculose 1-phosphate <=> (S)-Lactaldehyde + Glycerone phosphate. L-Fuculose 1-phosphate <=> Glycerone phosphate + (S)-Lactaldehyde (R02262, EC 4.1.2.17). Catalysed by L-fuculose-phosphate aldolase: fucA (DA718_05660).
  D-Fructose <=> D-Fructose 1-phosphate. Protein N(pi)-phospho-L-histidine + D-Fructose <=> Protein histidine + D-Fructose 1-phosphate (R03232, EC 2.7.1.202). Catalysed by fructose PTS system EIIA component: DA718_09530; fructose PTS system EIIB component: DA718_09535, DA718_12310; fructose PTS system EIIBC or EIIC component: DA718_03490, fruA (DA718_08920), DA718_09540, DA718_12305.
  2-Carboxy-2,5-dihydro-5-oxofuran-2-acetate <=> 3-Carboxy-cis,cis-muconate (R03307, EC 5.5.1.2). Catalysed by 3-carboxy-cis,cis-muconate cycloisomerase: DA718_13275.
  2-Carboxy-2,5-dihydro-5-oxofuran-2-acetate <=> 2-Oxo-2,3-dihydrofuran-5-acetate. 2-Carboxy-2,5-dihydro-5-oxofuran-2-acetate <=> 2-Oxo-2,3-dihydrofuran-5-acetate + CO2 (R03470, EC 4.1.1.44). Catalysed by 4-carboxymuconolactone decarboxylase: pcaC (DA718_13285), DA718_14610, DA718_28795.
  D-Allose <=> D-Allose 6-phosphate. ATP + D-Allose <=> ADP + D-Allose 6-phosphate (R03576, EC 2.7.1.55). Catalysed by allose kinase: DA718_27240.
  D-Allose 6-phosphate <=> D-Allulose 6-phosphate (R09030, EC 5.3.1.6). Catalysed by ribose 5-phosphate isomerase B: rpiB.
  D-Allulose 6-phosphate <=> D-Fructose 6-phosphate (R09031, EC 5.1.3.-). Catalysed by D-allulose-6-phosphate 3-epimerase: rpe (DA718_27235).
  Geraniol <=> Geranial. Geraniol + NADP+ <=> Geranial + NADPH + H+ (R03581, EC 1.1.1.183). Catalysed by alcohol/geraniol dehydrogenase (NADP+): DA718_25630.
  7-Methyl-3-oxo-6-octenoyl-CoA <=> 5-Methylhex-4-enoyl-CoA + Acetyl-CoA. 7-Methyl-3-oxo-6-octenoyl-CoA + CoA <=> 5-Methylhex-4-enoyl-CoA + Acetyl-CoA (R08091, EC 2.3.1.16). Catalysed by acetyl-CoA acyltransferase: fadI, fadA.
  (2E)-5-Methylhexa-2,4-dienoyl-CoA <=> 3-Hydroxy-5-methylhex-4-enoyl-CoA. (2E)-5-Methylhexa-2,4-dienoyl-CoA + H2O <=> 3-Hydroxy-5-methylhex-4-enoyl-CoA (R08093, EC 4.2.1.17). Catalysed by enoyl-CoA hydratase: DA718_15550; 3-hydroxyacyl-CoA dehydrogenase / enoyl-CoA hydratase / 3-hydroxybutyryl-CoA epimerase: fadJ; 3-hydroxyacyl-CoA dehydrogenase / enoyl-CoA hydratase / 3-hydroxybutyryl-CoA epimerase / enoyl-CoA isomerase: fadB.
  3-Hydroxy-5-methylhex-4-enoyl-CoA <=> 5-Methyl-3-oxo-4-hexenoyl-CoA. 3-Hydroxy-5-methylhex-4-enoyl-CoA + NAD+ <=> 5-Methyl-3-oxo-4-hexenoyl-CoA + NADH + H+ (R08094, EC 1.1.1.35). Catalysed by 3-hydroxyacyl-CoA dehydrogenase / enoyl-CoA hydratase / 3-hydroxybutyryl-CoA epimerase: fadJ; 3-hydroxyacyl-CoA dehydrogenase / enoyl-CoA hydratase / 3-hydroxybutyryl-CoA epimerase / enoyl-CoA isomerase: fadB.
  5-Methyl-3-oxo-4-hexenoyl-CoA <=> 3-Methylcrotonyl-CoA. 5-Methyl-3-oxo-4-hexenoyl-CoA + CoA <=> 3-Methylcrotonyl-CoA + Acetyl-CoA (R08095, EC 2.3.1.16). Catalysed by acetyl-CoA acyltransferase: fadI, fadA.
  2-Aminoethylphosphonate <=> Phosphonoacetaldehyde. 2-Aminoethylphosphonate + Pyruvate <=> Phosphonoacetaldehyde + L-Alanine (R04152, EC 2.6.1.37). Catalysed by 2-aminoethylphosphonate-pyruvate transaminase: phnW (DA718_00350).
  O-Phospho-L-serine <=> 3-Phosphonooxypyruvate. O-Phospho-L-serine + 2-Oxoglutarate <=> 3-Phosphonooxypyruvate + L-Glutamate (R04173, EC 2.6.1.52). Catalysed by phosphoserine aminotransferase: serC (DA718_18580).
  2,3,4,5-Tetrahydrodipicolinate <=> (2S,4S)-4-Hydroxy-2,3,4,5-tetrahydrodipicolinate. 2,3,4,5-Tetrahydrodipicolinate + NAD+ + H2O <=> (2S,4S)-4-Hydroxy-2,3,4,5-tetrahydrodipicolinate + NADH + H+ (R04198, EC 1.17.1.8). Catalysed by 4-hydroxy-tetrahydrodipicolinate reductase: DA718_24120.
  2,3,4,5-Tetrahydrodipicolinate <=> (2S,4S)-4-Hydroxy-2,3,4,5-tetrahydrodipicolinate. 2,3,4,5-Tetrahydrodipicolinate + NADP+ + H2O <=> (2S,4S)-4-Hydroxy-2,3,4,5-tetrahydrodipicolinate + NADPH + H+ (R04199, EC 1.17.1.8). Catalysed by 4-hydroxy-tetrahydrodipicolinate reductase: DA718_24120.
  Protoanemonin <=> cis-Acetylacrylate. Protoanemonin + H2O <=> cis-Acetylacrylate (R05510, EC 3.1.1.45). Catalysed by carboxymethylenebutenolidase: DA718_04260, DA718_28100.
  2,3,4,5-Tetrahydrodipicolinate <=> N-Succinyl-2-L-amino-6-oxoheptanedioate. Succinyl-CoA + 2,3,4,5-Tetrahydrodipicolinate + H2O <=> CoA + N-Succinyl-2-L-amino-6-oxoheptanedioate (R04365, EC 2.3.1.117). Catalysed by 2,3,4,5-tetrahydropyridine-2,6-dicarboxylate N-succinyltransferase: dapD (DA718_23310).
  N-Succinyl-LL-2,6-diaminoheptanedioate <=> N-Succinyl-2-L-amino-6-oxoheptanedioate. N-Succinyl-LL-2,6-diaminoheptanedioate + 2-Oxoglutarate <=> N-Succinyl-2-L-amino-6-oxoheptanedioate + L-Glutamate (R04475, EC 2.6.1.17). Catalysed by acetylornithine/N-succinyldiaminopimelate aminotransferase: DA718_02370.
  cis-4-Carboxymethylenebut-2-en-4-olide <=> 2-Maleylacetate. cis-4-Carboxymethylenebut-2-en-4-olide + H2O <=> 2-Maleylacetate (R03893, EC 3.1.1.45). Catalysed by carboxymethylenebutenolidase: DA718_04260, DA718_28100.
  trans-3-Chloro-2-propene-1-ol <=> trans-3-Chloroallyl aldehyde. trans-3-Chloro-2-propene-1-ol + NAD+ <=> trans-3-Chloroallyl aldehyde + NADH + H+ (R05233, EC 1.1.1.1). Catalysed by S-(hydroxymethyl)glutathione dehydrogenase / alcohol dehydrogenase: DA718_15385, DA718_21480; acetaldehyde dehydrogenase / alcohol dehydrogenase: adhE; alcohol dehydrogenase, propanol-preferring: adhP; alcohol dehydrogenase: fucO.
  cis-3-Chloro-2-propene-1-ol <=> cis-3-Chloroallyl aldehyde. cis-3-Chloro-2-propene-1-ol + NAD+ <=> cis-3-Chloroallyl aldehyde + NADH + H+ (R05234, EC 1.1.1.1). Catalysed by S-(hydroxymethyl)glutathione dehydrogenase / alcohol dehydrogenase: DA718_15385, DA718_21480; acetaldehyde dehydrogenase / alcohol dehydrogenase: adhE; alcohol dehydrogenase, propanol-preferring: adhP; alcohol dehydrogenase: fucO.
  Phenylacetaldehyde <=> Phenylacetic acid. Phenylacetaldehyde + NAD+ + H2O <=> Phenylacetic acid + NADH + H+ (R02536, EC 1.2.1.39). Catalysed by phenylacetaldehyde dehydrogenase: DA718_15770.
  Benzoylacetyl-CoA <=> Benzoyl-CoA. Benzoylacetyl-CoA + CoA <=> Benzoyl-CoA + Acetyl-CoA (R05506, EC 2.3.1.16). Catalysed by acetyl-CoA acyltransferase: fadI, fadA.
  3-(2,3-Dihydroxyphenyl)propanoate <=> 2-Hydroxy-6-oxonona-2,4-diene-1,9-dioate. 3-(2,3-Dihydroxyphenyl)propanoate + Oxygen <=> 2-Hydroxy-6-oxonona-2,4-diene-1,9-dioate (R04376, EC 1.13.11.16). Catalysed by 2,3-dihydroxyphenylpropionate 1,2-dioxygenase: mhpB.
  3-(3-Hydroxyphenyl)propanoic acid <=> 3-(2,3-Dihydroxyphenyl)propanoate. 3-(3-Hydroxyphenyl)propanoic acid + Oxygen + NADH + H+ <=> 3-(2,3-Dihydroxyphenyl)propanoate + H2O + NAD+ (R06786, EC 1.14.13.127). Catalysed by 3-(3-hydroxy-phenyl)propionate hydroxylase: DA718_12085.
  Lactoyl-CoA <=> (S)-Lactate. Lactoyl-CoA + Acetate <=> (S)-Lactate + Acetyl-CoA (R05508, EC 2.8.3.1). Catalysed by propionate CoA-transferase: DA718_12385, DA718_26230.
  cis-2-Chloro-4-carboxymethylenebut-2-en-1,4-olide <=> 2-Chloromaleylacetate. cis-2-Chloro-4-carboxymethylenebut-2-en-1,4-olide + H2O <=> 2-Chloromaleylacetate (R05511, EC 3.1.1.45). Catalysed by carboxymethylenebutenolidase: DA718_04260, DA718_28100.
  trans-4-Carboxymethylenebut-2-en-4-olide <=> 2-Maleylacetate. trans-4-Carboxymethylenebut-2-en-4-olide + H2O <=> 2-Maleylacetate (R06838, EC 3.1.1.45). Catalysed by carboxymethylenebutenolidase: DA718_04260, DA718_28100.
  Biuret <=> Urea-1-carboxylate. Biuret + H2O <=> Urea-1-carboxylate + Ammonia (R05563, EC 3.5.1.84). Catalysed by biuret amidohydrolase: DA718_01310.
  D-Mannonate <=> 2-Dehydro-3-deoxy-D-gluconate. D-Mannonate <=> 2-Dehydro-3-deoxy-D-gluconate + H2O (R05606, EC 4.2.1.8). Catalysed by mannonate dehydratase: uxuA (DA718_03040), uxuA (DA718_22900); mannonate dehydratase: rspA (DA718_13555).
  2,5-Dichloro-carboxymethylenebut-2-en-4-olide <=> 2,5-Dichloro-4-oxohex-2-enedioate. 2,5-Dichloro-carboxymethylenebut-2-en-4-olide + H2O <=> 2,5-Dichloro-4-oxohex-2-enedioate (R06835, EC 3.1.1.45). Catalysed by carboxymethylenebutenolidase: DA718_04260, DA718_28100.
  1-Hydroxymethylnaphthalene <=> 1-Naphthaldehyde. 1-Hydroxymethylnaphthalene + NAD+ <=> 1-Naphthaldehyde + NADH + H+ (R06917, EC 1.1.1.1). Catalysed by S-(hydroxymethyl)glutathione dehydrogenase / alcohol dehydrogenase: DA718_15385, DA718_21480; acetaldehyde dehydrogenase / alcohol dehydrogenase: adhE; alcohol dehydrogenase, propanol-preferring: adhP; alcohol dehydrogenase: fucO.
  (2-Naphthyl)methanol <=> 2-Naphthaldehyde. (2-Naphthyl)methanol + NAD+ <=> 2-Naphthaldehyde + NADH + H+ (R06927, EC 1.1.1.1). Catalysed by S-(hydroxymethyl)glutathione dehydrogenase / alcohol dehydrogenase: DA718_15385, DA718_21480; acetaldehyde dehydrogenase / alcohol dehydrogenase: adhE; alcohol dehydrogenase, propanol-preferring: adhP; alcohol dehydrogenase: fucO.
  2-Phenylacetamide <=> Phenylacetic acid. 2-Phenylacetamide + H2O <=> Phenylacetic acid + Ammonia (R02540, EC 3.5.1.4). Catalysed by amidase: DA718_20660.
  Phenylacetonitrile <=> Phenylacetic acid. Phenylacetonitrile + 2 H2O <=> Phenylacetic acid + Ammonia (R07855, EC 3.5.5.1). Catalysed by nitrilase: DA718_25955.
  Benzonitrile <=> Benzoate. Benzonitrile + 2 H2O <=> Benzoate + Ammonia (R05591, EC 3.5.5.1). Catalysed by nitrilase: DA718_25955.
  Benzamide <=> Benzoate. Benzamide + H2O <=> Benzoate + Ammonia (R05590, EC 3.5.1.4). Catalysed by amidase: DA718_20660.
  Trinitrotoluene <=> 4-Hydroxylamino-2,6-dinitrotoluene. Trinitrotoluene + 2 NADPH + 2 H+ <=> 4-Hydroxylamino-2,6-dinitrotoluene + 2 NADP+ + H2O (R08014, EC 1.-.-.-). Catalysed by nitroreductase: nfsA (DA718_18890); nitroreductase / dihydropteridine reductase: nfsB (DA718_20750); N-ethylmaleimide reductase: DA718_12940.
  Trinitrotoluene <=> 4-Hydroxylamino-2,6-dinitrotoluene. Trinitrotoluene + 2 NADH + 2 H+ <=> 4-Hydroxylamino-2,6-dinitrotoluene + 2 NAD+ + H2O (R08017, EC 1.-.-.-). Catalysed by nitroreductase: nfsA; nitroreductase / dihydropteridine reductase: nfsB; N-ethylmaleimide reductase: DA718_12940.
  Trinitrotoluene <=> 2-Hydroxylamino-4,6-dinitrotoluene. Trinitrotoluene + 2 NADH + 2 H+ <=> 2-Hydroxylamino-4,6-dinitrotoluene + 2 NAD+ + H2O (R08042, EC 1.-.-.-). Catalysed by nitroreductase: nfsA; nitroreductase / dihydropteridine reductase: nfsB; N-ethylmaleimide reductase: DA718_12940.
  Nerol <=> cis-Citral. Nerol + NADP+ <=> cis-Citral + NADPH + H+ (R08083, EC 1.1.1.183). Catalysed by alcohol/geraniol dehydrogenase (NADP+): DA718_25630.
  5-Fluoromuconolactone <=> 2-Maleylacetate. 5-Fluoromuconolactone + H2O <=> 2-Maleylacetate + Hydrofluoric acid (R08120, EC 3.1.1.45). Catalysed by carboxymethylenebutenolidase: DA718_04260, DA718_28100.
  4-Fluoromuconolactone <=> 2-Maleylacetate. 4-Fluoromuconolactone + H2O <=> 2-Maleylacetate + Hydrofluoric acid (R08121, EC 3.1.1.45). Catalysed by carboxymethylenebutenolidase: DA718_04260, DA718_28100.
  2,3,5-Trichlorodienelactone <=> 2,3,5-Trichloromaleylacetate. 2,3,5-Trichlorodienelactone + H2O <=> 2,3,5-Trichloromaleylacetate (R09136, EC 3.1.1.45). Catalysed by carboxymethylenebutenolidase: DA718_04260, DA718_28100.
  3-Chloro-2-methyldienelactone <=> 3-Chloro-2-methylmaleylacetate. 3-Chloro-2-methyldienelactone + H2O <=> 3-Chloro-2-methylmaleylacetate (R09220, EC 3.1.1.45). Catalysed by carboxymethylenebutenolidase: DA718_04260, DA718_28100.
  2-Chloro-5-methyl-cis-dienelactone <=> 2-Chloro-5-methylmaleylacetate. 2-Chloro-5-methyl-cis-dienelactone + H2O <=> 2-Chloro-5-methylmaleylacetate (R09222, EC 3.1.1.45). Catalysed by carboxymethylenebutenolidase: DA718_04260, DA718_28100.
  Gallate <=> 1,2,3-Trihydroxybenzene. Gallate <=> 1,2,3-Trihydroxybenzene + CO2 (R03247, EC 4.1.1.59). Catalysed by gallate decarboxylase subunit C: DA718_04915.
  1D-chiro-Inositol <=> 1-Keto-D-chiro-inositol. 1D-chiro-Inositol + NAD+ <=> 1-Keto-D-chiro-inositol + NADH + H+ (R09951, EC 1.1.1.369). Catalysed by myo-inositol 2-dehydrogenase / D-chiro-inositol 1-dehydrogenase: DA718_09995, DA718_20985, DA718_25670.
  1-Keto-D-chiro-inositol <=> 2,4,6/3,5-Pentahydroxycyclohexanone (R09952, EC 5.3.99.11). Catalysed by 2-keto-myo-inositol isomerase: DA718_25700.
  Methanesulfonic acid <=> Sulfite. Methanesulfonic acid + Reduced FMN + Oxygen <=> FMN + Sulfite + H2O + Formaldehyde (R10206, EC 1.14.14.34, 1.14.14.5). Catalysed by FMN reductase: ssuE (DA718_18385); alkanesulfonate monooxygenase: ssuD (DA718_05680), DA718_12145.
  2-Amino-2-deoxy-D-gluconate <=> D-Glucosaminate-6-phosphate. 2-Amino-2-deoxy-D-gluconate + Protein N(pi)-phospho-L-histidine <=> D-Glucosaminate-6-phosphate + Protein histidine (R10407, EC 2.7.1.203). Catalysed by D-glucosaminate PTS system EIIA component: DA718_04745; D-glucosaminate PTS system EIIB component: DA718_04740; D-glucosaminate PTS system EIIC component: DA718_04735; D-glucosaminate PTS system EIID component: DA718_04730.
  D-Glucosaminate-6-phosphate <=> 2-Dehydro-3-deoxy-6-phospho-D-gluconate. D-Glucosaminate-6-phosphate <=> 2-Dehydro-3-deoxy-6-phospho-D-gluconate + Ammonia (R10408, EC 4.3.1.29). Catalysed by D-glucosaminate-6-phosphate ammonia-lyase: dgaE (DA718_04725).
  2,6-Dihydroxybenzoate <=> Resorcinol. 2,6-Dihydroxybenzoate <=> Resorcinol + CO2 (R11353, EC 4.1.1.103). Catalysed by gamma-resorcylate decarboxylase: DA718_28460.
  Oxamate <=> Ammonia + Oxalate. Oxamate + H2O <=> Oxalate + Ammonia (R11617, EC 3.5.1.126). Catalysed by oxamate amidohydrolase: hpxW (DA718_17815).
  3,24-Dioxocholest-4-en-26-oyl-CoA <=> 3-Oxochol-4-en-24-oyl-CoA. 3,24-Dioxocholest-4-en-26-oyl-CoA + CoA <=> 3-Oxochol-4-en-24-oyl-CoA + Propanoyl-CoA (R13467, EC 2.3.1.16). Catalysed by acetyl-CoA acyltransferase: fadI, fadA.
  3,22-Dioxochol-4-en-24-oyl-CoA <=> 3-Oxopregnene-20-carboxyl-CoA. 3,22-Dioxochol-4-en-24-oyl-CoA + CoA <=> 3-Oxopregnene-20-carboxyl-CoA + Acetyl-CoA (R13471, EC 2.3.1.16). Catalysed by acetyl-CoA acyltransferase: fadI, fadA.
  3-[(3aS,4S,5R,7aS)-5-Hydroxy-7a-methyl-1-oxooctahydro-1H-inden-4-yl]-3-oxopropanoyl-CoA <=> (3aS,4S,5R,7aS)-5-Hydroxy-7a-methyl-1-oxooctahydro-1H-indene-4-carboxyl-CoA + Acetyl-CoA. 3-[(3aS,4S,5R,7aS)-5-Hydroxy-7a-methyl-1-oxooctahydro-1H-inden-4-yl]-3-oxopropanoyl-CoA + CoA <=> (3aS,4S,5R,7aS)-5-Hydroxy-7a-methyl-1-oxooctahydro-1H-indene-4-carboxyl-CoA + Acetyl-CoA (R13479, EC 2.3.1.16). Catalysed by acetyl-CoA acyltransferase: fadI, fadA.
  9-Carboxy-6-methyl-3,7-dioxononanoyl-CoA <=> 7-Carboxy-4-methyl-5-oxoheptanoyl-CoA. 9-Carboxy-6-methyl-3,7-dioxononanoyl-CoA + CoA <=> 7-Carboxy-4-methyl-5-oxoheptanoyl-CoA + Acetyl-CoA (R13483, EC 2.3.1.16). Catalysed by acetyl-CoA acyltransferase: fadI, fadA.

Other genes on the map
  DA718_05640: L-fucose mutarotase [K02431; EC 5.1.3.29]
  DA718_25260: RbsD/FucU transporter [K02431; EC 5.1.3.29]
  fdx (DA718_07455): ISC system 2Fe-2S type ferredoxin [K04755]
  DA718_05195: cupin domain-containing protein [K26933; EC 4.2.99.25]

Modules complete in this genome
  Formaldehyde assimilation, ribulose monophosphate pathway (M00345)
  Pentose phosphate pathway (Pentose phosphate cycle) (M00004)
  Pentose phosphate pathway, oxidative phase, glucose-6P => ribulose-5P (M00006)
  Pentose phosphate pathway, non-oxidative phase, fructose-6P => ribose-5P (M00007)
  Entner-Doudoroff pathway, glucose-6P => glyceraldehyde-3P + pyruvate (M00008)
  Assimilatory sulfate reduction, sulfate => H2S (M00176)
  Homoprotocatechuate degradation, homoprotocatechuate => 2-oxohept-3-enedioate (M00533)
  Trans-cinnamate degradation, trans-cinnamate => acetyl-CoA (M00545)
  Ascorbate degradation, ascorbate => D-xylulose-5P (M00550)
  Assimilatory nitrate reduction, nitrate => ammonia (M00531)
  Dissimilatory nitrate reduction, nitrate => ammonia (M00530)
  Galacturonate degradation, bacteria, galacturonate => pyruvate + glyceraldehyde-3P (M00631)
  Phosphate acetyltransferase-acetate kinase pathway, acetyl-CoA => acetate (M00579)
  Pentose phosphate pathway, archaea, fructose-6P => ribose-5P (M00580)
  CAM (Crassulacean acid metabolism), dark (M00168)
